One subsystem of bin_196 (David-Lee86/min-com-choc), a genome-scale metabolic model of an organism or community that the file does not name: 7 reactions and 10 genes.

- D-erythrose 4-phosphate + NAD+ + H2O => 4-phospho-D-erythronate + NADH + 2 H+ in the cytosol. D-erythrose 4-phosphate:NAD+ oxidoreductase, encoded by (bin_196_contig81_9755_10183_+) or (bin_196_contig81_10253_10531_+) or (bin_196_contig81_9524_9703_+).
- 4-phospho-D-erythronate + NAD+ => H+ + (3R)-3-hydroxy-2-oxo-4 phosphooxybutanoate + NADH in the cytosol. 4-phospho-D-erythronate:NAD+ 2-oxidoreductase, no gene assigned.
- 4-phosphooxy-L-threonine + 2-oxoglutarate <=> (3R)-3-hydroxy-2-oxo-4 phosphooxybutanoate + L-glutamate in the cytosol. 3-O-phospho-L-serine:2-oxoglutarate aminotransferase, encoded by (bin_196_contig120_10061_10210_-) or (bin_196_contig120_10383_10778_-).
- H+ + pyruvate + D-glyceraldehyde 3-phosphate => 1-deoxy-D-xylulose 5-phosphate + CO2 in the cytosol. 1-Deoxy-D-xylulose-5-phosphate pyruvate-lyase (carboxylating), encoded by (bin_196_contig57_2489_2755_-) or (bin_196_contig57_2901_3257_-) or (bin_196_contig57_4166_4384_-).
- 1-deoxy-D-xylulose 5-phosphate + 3-amino-1-hydroxyacetone 1-phosphate => H+ + pyridoxine 5'-phosphate + phosphate + 2 H2O in the cytosol. pyridoxine 5'-phosphate synthase, no gene assigned.
- dioxygen + pyridoxine 5'-phosphate => hydrogen peroxide + pyridoxal 5'-phosphate in the cytosol. Pyridoxine 5-phosphate:oxygen oxidoreductase (deaminating), encoded by bin_196_contig114_417_695_-.
- 4-phosphooxy-L-threonine + NAD+ => 3-amino-1-hydroxyacetone 1-phosphate + CO2 + NADH in the cytosol. RXN-13179, encoded by bin_196_contig17_49714_50361_-.

Genes: bin_196_contig81_9755_10183_+, bin_196_contig81_10253_10531_+, bin_196_contig81_9524_9703_+, bin_196_contig57_2489_2755_-, bin_196_contig57_2901_3257_-, bin_196_contig57_4166_4384_-, bin_196_contig17_49714_50361_-, bin_196_contig120_10061_10210_-, bin_196_contig120_10383_10778_-, bin_196_contig114_417_695_-

Subsystem: pyridoxal 5'-phosphate biosynthesis I